Pathway: beta-Alanine metabolism - Burkholderia pseudomallei A79A
KEGG pathway bpso00410
Organism: Burkholderia pseudomallei A79A (Prokaryotes > Bacteria > Betaproteobacteria > Burkholderia)
Projected from a reference pathway through KEGG orthologs, so not all of it need apply to this organism.
Class: Metabolism > Metabolism of other amino acids

Reactions
- Propenoyl-CoA <=> 3-Hydroxypropionyl-CoA. 3-Hydroxypropionyl-CoA <=> Propenoyl-CoA + H2O (R03045, EC 4.2.1.17). Catalysed by enoyl-CoA hydratase: X996_1089; 3-hydroxyacyl-CoA dehydrogenase / enoyl-CoA hydratase / 3-hydroxybutyryl-CoA epimerase: X996_614.
- 3-Oxopropanoate => Acetyl-CoA. 3-Oxopropanoate + CoA + NAD+ <=> Acetyl-CoA + CO2 + NADH + H+ (R00705, EC 1.2.1.18, 1.2.1.27). Catalysed by malonate-semialdehyde dehydrogenase (acetylating) / methylmalonate-semialdehyde dehydrogenase: mmsA (X996_690), mmsA (X996_3799), mmsA (X996_3928).
- 3-Oxopropanoate => Acetyl-CoA. 3-Oxopropanoate + CoA + NADP+ <=> Acetyl-CoA + CO2 + NADPH + H+ (R00706, EC 1.2.1.18). Catalysed by malonate-semialdehyde dehydrogenase (acetylating) / methylmalonate-semialdehyde dehydrogenase: mmsA.
- 3-Oxopropanoate <=> beta-Alanine. L-Alanine + 3-Oxopropanoate <=> Pyruvate + beta-Alanine (R00907, EC 2.6.1.18). Catalysed by beta-alanine--pyruvate transaminase: X996_1510, X996_3927.
- beta-Alanine <=> 3-Oxopropanoate. beta-Alanine + 2-Oxoglutarate <=> 3-Oxopropanoate + L-Glutamate (R00908, EC 2.6.1.19). Catalysed by 4-aminobutyrate aminotransferase: gabT (X996_4841).
- beta-Alanine => Pantothenate. ATP + (R)-Pantoate + beta-Alanine <=> AMP + Diphosphate + Pantothenate (R02473, EC 6.3.2.1). Catalysed by pantoate--beta-alanine ligase: panC (X996_3209).
- L-Aspartate => beta-Alanine. L-Aspartate <=> beta-Alanine + CO2 (R00489, EC 4.1.1.11). Catalysed by aspartate 1-decarboxylase: panD (X996_3210).
- 3-Ureidopropionate <=> beta-Alanine. 3-Ureidopropionate + H2O <=> beta-Alanine + CO2 + Ammonia (R00905, EC 3.5.1.6). Catalysed by beta-ureidopropionase / N-carbamoyl-L-amino-acid hydrolase: X996_3122, X996_2389.
- 3-Aminopropanal => beta-Alanine. 3-Aminopropanal + NAD+ + H2O <=> beta-Alanine + NADH + H+ (R00904, EC 1.2.1.3). Catalysed by aldehyde dehydrogenase (NAD+): X996_3181, X996_2257.
- 4-Aminobutyraldehyde => 4-Aminobutanoate. 4-Aminobutyraldehyde + NAD+ + H2O <=> 4-Aminobutanoate + NADH + H+ (R02549, EC 1.2.1.19, 1.2.1.3). Catalysed by aldehyde dehydrogenase (NAD+): X996_3181, X996_2257; aminobutyraldehyde dehydrogenase: prr (X996_4810).
